Fatty acid metabolism - Pygoscelis adeliae (Adelie penguin) (part 2 of 2)
KEGG pathway padl01212
Organism: Pygoscelis adeliae (Adelie penguin) (Eukaryotes > Animals > Birds > other Neoaves)
The steps and any description are KEGG's general ones. This genome's genes are matched to them by orthology.
Only part of this genome's gene assignments is listed here.

beta-Oxidation (module M00087, complete in this genome)
24) 3-Oxohexanoyl-CoA <=> Butanoyl-CoA + Acetyl-CoA. Acetyl-CoA + Butanoyl-CoA <=> CoA + 3-Oxohexanoyl-CoA (R01177, EC 2.3.1.16, 2.3.1.9). Catalysed by acetyl-CoA C-acetyltransferase: ACAT2 (103918231), ACAT1 (103926418); acetyl-CoA acyltransferase 2: ACAA2; acetyl-CoA acyltransferase: HADHB.
25) Butanoyl-CoA <=> Crotonoyl-CoA. Butanoyl-CoA + FAD <=> FADH2 + Crotonoyl-CoA (R01175, EC 1.3.3.6, 1.3.8.1, 1.3.8.7). Catalysed by acyl-CoA oxidase: ACOX1, ACOX3; butyryl-CoA dehydrogenase: ACADS; acyl-CoA dehydrogenase: ACADM, 103915499; short-chain 2-methylacyl-CoA dehydrogenase: ACADSB.
26) Crotonoyl-CoA <=> (S)-3-Hydroxybutanoyl-CoA. (S)-3-Hydroxybutanoyl-CoA <=> Crotonoyl-CoA + H2O (R03026, EC 4.2.1.17). Catalysed by enoyl-CoA hydratase: ECHS1; enoyl-CoA hydratase / 3-hydroxyacyl-CoA dehydrogenase / 3,2-trans-enoyl-CoA isomerase: EHHADH; enoyl-CoA hydratase / long-chain 3-hydroxyacyl-CoA dehydrogenase: HADHA.
27) (S)-3-Hydroxybutanoyl-CoA <=> Acetoacetyl-CoA. (S)-3-Hydroxybutanoyl-CoA + NAD+ <=> Acetoacetyl-CoA + NADH + H+ (R01975, EC 1.1.1.35). Catalysed by 3-hydroxyacyl-CoA dehydrogenase: HADH; enoyl-CoA hydratase / 3-hydroxyacyl-CoA dehydrogenase / 3,2-trans-enoyl-CoA isomerase: EHHADH.
28) Acetoacetyl-CoA <=> Acetyl-CoA. 2 Acetyl-CoA <=> CoA + Acetoacetyl-CoA (R00238, EC 2.3.1.16, 2.3.1.9). Catalysed by acetyl-CoA C-acetyltransferase: ACAT2, ACAT1; acetyl-CoA acyltransferase 2: ACAA2; acetyl-CoA acyltransferase: HADHB.

Fatty acid elongation in mitochondria (module M00085, complete in this genome)
1) Acyl-CoA + Acetyl-CoA => 3-Oxoacyl-CoA. Acyl-CoA + Acetyl-CoA <=> CoA + 3-Oxoacyl-CoA (R00391, EC 2.3.1.16). Catalysed by acetyl-CoA acyltransferase 2: ACAA2; acetyl-CoA acyltransferase: HADHB.
2) 3-Oxoacyl-CoA => (3S)-3-Hydroxyacyl-CoA. (3S)-3-Hydroxyacyl-CoA + NAD+ <=> 3-Oxoacyl-CoA + NADH + H+ (R01778, EC 1.1.1.211, 1.1.1.35). Catalysed by 3-hydroxyacyl-CoA dehydrogenase: HADH; enoyl-CoA hydratase / long-chain 3-hydroxyacyl-CoA dehydrogenase: HADHA.
3) (3S)-3-Hydroxyacyl-CoA => trans-2,3-Dehydroacyl-CoA. (3S)-3-Hydroxyacyl-CoA <=> trans-2,3-Dehydroacyl-CoA + H2O (R02685, EC 4.2.1.17). Catalysed by enoyl-CoA hydratase: ECHS1; enoyl-CoA hydratase / long-chain 3-hydroxyacyl-CoA dehydrogenase: HADHA.
4) trans-2,3-Dehydroacyl-CoA => Acyl-CoA. Acyl-CoA + NADP+ <=> trans-2,3-Dehydroacyl-CoA + NADPH + H+ (R07162, EC 1.3.1.38). Catalysed by mitochondrial enoyl-[acyl-carrier protein] reductase / trans-2-enoyl-CoA reductase: MECR.
5) From the substrate of step 1: Butanoyl-CoA + Acetyl-CoA <=> 3-Oxohexanoyl-CoA. Reaction R01177 (ACAT2, ACAT1, ACAA2, HADHB), as in step 24 of module M00087.
6) 3-Oxohexanoyl-CoA <=> (S)-Hydroxyhexanoyl-CoA. Reaction R04748 (HADH, EHHADH, HADHA), as in step 23 of module M00087.
7) (S)-Hydroxyhexanoyl-CoA <=> trans-Hex-2-enoyl-CoA. Reaction R04749 (ECHS1, EHHADH, HADHA), as in step 22 of module M00087.
8) trans-Hex-2-enoyl-CoA => Hexanoyl-CoA. trans-Hex-2-enoyl-CoA + NADPH + H+ <=> Hexanoyl-CoA + NADP+ (R06985, EC 1.3.1.38). Catalysed by mitochondrial enoyl-[acyl-carrier protein] reductase / trans-2-enoyl-CoA reductase: MECR.
9) Hexanoyl-CoA + Acetyl-CoA <=> 3-Oxooctanoyl-CoA. Reaction R04747 (ACAA2, HADHB), as in step 20 of module M00087.
10) 3-Oxooctanoyl-CoA <=> (S)-3-Hydroxyoctanoyl-CoA. Reaction R04745 (HADH, EHHADH, HADHA), as in step 19 of module M00087.
11) (S)-3-Hydroxyoctanoyl-CoA <=> trans-Oct-2-enoyl-CoA. Reaction R04746 (ECHS1, EHHADH, HADHA), as in step 18 of module M00087.
12) trans-Oct-2-enoyl-CoA => Octanoyl-CoA. Octanoyl-CoA + NADP+ <=> trans-Oct-2-enoyl-CoA + NADPH + H+ (R03776, EC 1.3.1.38). Catalysed by mitochondrial enoyl-[acyl-carrier protein] reductase / trans-2-enoyl-CoA reductase: MECR.
13) Octanoyl-CoA + Acetyl-CoA <=> 3-Oxodecanoyl-CoA. Reaction R03778 (ACAA2, HADHB), as in step 16 of module M00087.
14) 3-Oxodecanoyl-CoA <=> (S)-Hydroxydecanoyl-CoA. Reaction R04743 (HADH, EHHADH, HADHA), as in step 15 of module M00087.
15) (S)-Hydroxydecanoyl-CoA <=> trans-Dec-2-enoyl-CoA. Reaction R04744 (ECHS1, EHHADH, HADHA), as in step 14 of module M00087.
16) trans-Dec-2-enoyl-CoA => Decanoyl-CoA. Decanoyl-CoA + NADP+ <=> trans-Dec-2-enoyl-CoA + NADPH + H+ (R04753, EC 1.3.1.38). Catalysed by mitochondrial enoyl-[acyl-carrier protein] reductase / trans-2-enoyl-CoA reductase: MECR.
17) Decanoyl-CoA + Acetyl-CoA <=> 3-Oxododecanoyl-CoA. Reaction R04742 (ACAA2, HADHB), as in step 12 of module M00087.
18) 3-Oxododecanoyl-CoA <=> (S)-3-Hydroxydodecanoyl-CoA. Reaction R04741 (HADH, EHHADH, HADHA), as in step 11 of module M00087.
19) (S)-3-Hydroxydodecanoyl-CoA <=> 2-trans-Dodecenoyl-CoA. Reaction R04170 (ECHS1, EHHADH, HADHA), as in step 10 of module M00087.
20) 2-trans-Dodecenoyl-CoA => Lauroyl-CoA. Lauroyl-CoA + NADP+ <=> 2-trans-Dodecenoyl-CoA + NADPH + H+ (R03856, EC 1.3.1.38). Catalysed by mitochondrial enoyl-[acyl-carrier protein] reductase / trans-2-enoyl-CoA reductase: MECR.
21) Lauroyl-CoA + Acetyl-CoA <=> 3-Oxotetradecanoyl-CoA. Reaction R03858 (ACAA2, HADHB), as in step 8 of module M00087.
22) 3-Oxotetradecanoyl-CoA <=> (S)-3-Hydroxytetradecanoyl-CoA. Reaction R04739 (HADH, EHHADH, HADHA), as in step 7 of module M00087.
23) (S)-3-Hydroxytetradecanoyl-CoA <=> trans-Tetradec-2-enoyl-CoA. Reaction R04740 (ECHS1, EHHADH, HADHA), as in step 6 of module M00087.
24) trans-Tetradec-2-enoyl-CoA => Tetradecanoyl-CoA. Tetradecanoyl-CoA + NADP+ <=> trans-Tetradec-2-enoyl-CoA + NADPH + H+ (R03989, EC 1.3.1.38). Catalysed by mitochondrial enoyl-[acyl-carrier protein] reductase / trans-2-enoyl-CoA reductase: MECR.
25) Tetradecanoyl-CoA + Acetyl-CoA <=> 3-Oxopalmitoyl-CoA. Reaction R03991 (ACAA2, HADHB), as in step 4 of module M00087.
26) 3-Oxopalmitoyl-CoA <=> (S)-3-Hydroxyhexadecanoyl-CoA. Reaction R04737 (HADH, EHHADH, HADHA), as in step 3 of module M00087.
27) (S)-3-Hydroxyhexadecanoyl-CoA <=> trans-Hexadec-2-enoyl-CoA. Reaction R04738 (ECHS1, EHHADH, HADHA), as in step 2 of module M00087.
28) trans-Hexadec-2-enoyl-CoA => Palmitoyl-CoA. Palmitoyl-CoA + NADP+ <=> trans-Hexadec-2-enoyl-CoA + NADPH + H+ (R01278, EC 1.3.1.38). Catalysed by mitochondrial enoyl-[acyl-carrier protein] reductase / trans-2-enoyl-CoA reductase: MECR.

beta-Oxidation, peroxisome, VLCFA (module M00861, complete in this genome)
1) (6Z,9Z,12Z,15Z,18Z,21Z)-Tetracosahexaenoyl-CoA => (2E,6Z,9Z,12Z,15Z,18Z,21Z)-Tetracosaheptaenoyl-CoA. (6Z,9Z,12Z,15Z,18Z,21Z)-Tetracosahexaenoyl-CoA + Oxygen <=> (2E,6Z,9Z,12Z,15Z,18Z,21Z)-Tetracosaheptaenoyl-CoA + Hydrogen peroxide (R07934, EC 1.3.3.6). Catalysed by acyl-CoA oxidase: ACOX1, ACOX3.
2) (2E,6Z,9Z,12Z,15Z,18Z,21Z)-Tetracosaheptaenoyl-CoA => (3R,6Z,9Z,12Z,15Z,18Z,21Z)-3-Hydroxytetracosahexaenoyl-CoA. (3R,6Z,9Z,12Z,15Z,18Z,21Z)-3-Hydroxytetracosahexaenoyl-CoA <=> (2E,6Z,9Z,12Z,15Z,18Z,21Z)-Tetracosaheptaenoyl-CoA + H2O (R07935, EC 4.2.1.119). Catalysed by (3R)-3-hydroxyacyl-CoA dehydrogenase / 3a,7a,12a-trihydroxy-5b-cholest-24-enoyl-CoA hydratase / enoyl-CoA hydratase 2: HSD17B4 (103912347).
3) (3R,6Z,9Z,12Z,15Z,18Z,21Z)-3-Hydroxytetracosahexaenoyl-CoA => (6Z,9Z,12Z,15Z,18Z,21Z)-3-Oxotetracosahexaenoyl-CoA. (3R,6Z,9Z,12Z,15Z,18Z,21Z)-3-Hydroxytetracosahexaenoyl-CoA + NAD+ <=> (6Z,9Z,12Z,15Z,18Z,21Z)-3-Oxotetracosahexaenoyl-CoA + NADH + H+ (R07936, EC 1.1.1.-). Catalysed by (3R)-3-hydroxyacyl-CoA dehydrogenase / 3a,7a,12a-trihydroxy-5b-cholest-24-enoyl-CoA hydratase / enoyl-CoA hydratase 2: HSD17B4.
4) (6Z,9Z,12Z,15Z,18Z,21Z)-3-Oxotetracosahexaenoyl-CoA => (4Z,7Z,10Z,13Z,16Z,19Z)-Docosahexaenoyl-CoA. (4Z,7Z,10Z,13Z,16Z,19Z)-Docosahexaenoyl-CoA + Acetyl-CoA <=> CoA + (6Z,9Z,12Z,15Z,18Z,21Z)-3-Oxotetracosahexaenoyl-CoA (R07937, EC 2.3.1.176). Catalysed by sterol carrier protein 2: SCP2 (103913664).
5) New starting compound: (6Z,9Z,12Z,15Z,18Z)-Tetracosapentaenoyl-CoA => (2E,6Z,9Z,12Z,15Z,18Z)-Tetracosahexaenoyl-CoA. (6Z,9Z,12Z,15Z,18Z)-Tetracosapentaenoyl-CoA + Oxygen <=> (2E,6Z,9Z,12Z,15Z,18Z)-Tetracosahexaenoyl-CoA + Hydrogen peroxide (R07950, EC 1.3.3.6). Catalysed by acyl-CoA oxidase: ACOX1, ACOX3.
6) (2E,6Z,9Z,12Z,15Z,18Z)-Tetracosahexaenoyl-CoA => (3R,6Z,9Z,12Z,15Z,18Z)-3-Hydroxytetracosapentaenoyl-CoA. (3R,6Z,9Z,12Z,15Z,18Z)-3-Hydroxytetracosapentaenoyl-CoA <=> (2E,6Z,9Z,12Z,15Z,18Z)-Tetracosahexaenoyl-CoA + H2O (R07951, EC 4.2.1.119). Catalysed by (3R)-3-hydroxyacyl-CoA dehydrogenase / 3a,7a,12a-trihydroxy-5b-cholest-24-enoyl-CoA hydratase / enoyl-CoA hydratase 2: HSD17B4.
7) (3R,6Z,9Z,12Z,15Z,18Z)-3-Hydroxytetracosapentaenoyl-CoA => (6Z,9Z,12Z,15Z,18Z)-3-Oxotetracosapentaenoyl-CoA. (3R,6Z,9Z,12Z,15Z,18Z)-3-Hydroxytetracosapentaenoyl-CoA + NAD+ <=> (6Z,9Z,12Z,15Z,18Z)-3-Oxotetracosapentaenoyl-CoA + NADH + H+ (R07952, EC 1.1.1.-). Catalysed by (3R)-3-hydroxyacyl-CoA dehydrogenase / 3a,7a,12a-trihydroxy-5b-cholest-24-enoyl-CoA hydratase / enoyl-CoA hydratase 2: HSD17B4.
8) (6Z,9Z,12Z,15Z,18Z)-3-Oxotetracosapentaenoyl-CoA => (4Z,7Z,10Z,13Z,16Z)-Docosapentaenoyl-CoA. (4Z,7Z,10Z,13Z,16Z)-Docosapentaenoyl-CoA + Acetyl-CoA <=> CoA + (6Z,9Z,12Z,15Z,18Z)-3-Oxotetracosapentaenoyl-CoA (R07953, EC 2.3.1.176). Catalysed by sterol carrier protein 2: SCP2.

Fatty acid biosynthesis, initiation (module M00082, complete in this genome)
1) Acetyl-CoA => Malonyl-CoA. ATP + Acetyl-CoA + HCO3- <=> ADP + Orthophosphate + Malonyl-CoA (R00742, EC 6.4.1.2). Catalysed by acetyl-CoA carboxylase / biotin carboxylase 1: ACACA (103921184).
2) Malonyl-CoA => Malonyl-[acyl-carrier protein]. Malonyl-CoA + Acyl-carrier protein <=> CoA + Malonyl-[acyl-carrier protein] (R01626, EC 2.3.1.39, 2.3.1.85). Catalysed by [acyl-carrier-protein] S-malonyltransferase: MCAT (103924469); fatty acid synthase, animal type: FASN.
3) From the substrate of step 1: Acetyl-CoA => Acetyl-[acyl-carrier protein]. Acetyl-CoA + Acyl-carrier protein <=> CoA + Acetyl-[acyl-carrier protein] (R01624, EC 2.3.1.85). Catalysed by fatty acid synthase, animal type: FASN.
4) Acetyl-[acyl-carrier protein] + Malonyl-[acyl-carrier protein] => Acetoacetyl-[acp]. Reaction R04355 (FASN, OXSM), as in step 1 of module M00083.

Further reactions
* Hexadecanoic acid => Palmitoyl-CoA. ATP + Hexadecanoic acid + CoA <=> AMP + Palmitoyl-CoA + Diphosphate (R01280, EC 6.2.1.3). Catalysed by long-chain-fatty-acid---CoA ligase: ACSL6 (103915797), ACSL3 (103917850), ACSL5 (103918573), ACSL4 (103920156), ACSL1 (103922527); long-chain-fatty-acid---CoA ligase: ACSBG2 (103916294), ACSBG1 (103922032).
* Hexadecanoyl-[acp] => Hexadecanoic acid. Hexadecanoyl-[acp] + H2O <=> Acyl-carrier protein + Hexadecanoic acid (R01706, EC 2.3.1.85). Catalysed by fatty acid synthase, animal type: FASN.
* Hexadecanoyl-[acp] => 3-Oxostearoyl-[acp]. Hexadecanoyl-[acp] + Malonyl-[acyl-carrier protein] <=> 3-Oxostearoyl-[acp] + Acyl-carrier protein + CO2 (R07762, EC 2.3.1.179, 2.3.1.199). Catalysed by 3-oxoacyl-[acyl-carrier-protein] synthase II: OXSM; elongation of very long chain fatty acids protein 6: ELOVL3 (103915603), ELOVL6 (103926096).
* Palmitoyl-CoA => Hexadecanoic acid. Palmitoyl-CoA + H2O <=> CoA + Hexadecanoic acid (R01274, EC 3.1.2.22). Catalysed by palmitoyl-protein thioesterase: PPT1 (103923769).
* Palmitoyl-CoA => 3-Oxostearoyl-CoA. Malonyl-CoA + Palmitoyl-CoA <=> 3-Oxostearoyl-CoA + CoA + CO2 (R07758, EC 2.3.1.199). Catalysed by elongation of very long chain fatty acids protein 6: ELOVL3, ELOVL6.
* 3-Oxostearoyl-CoA => 3-Hydroxyoctadecanoyl-CoA. 3-Oxostearoyl-CoA + NADPH + H+ <=> 3-Hydroxyoctadecanoyl-CoA + NADP+ (R07759, EC 1.1.1.330). Catalysed by 17beta-estradiol 17-dehydrogenase / very-long-chain 3-oxoacyl-CoA reductase: HSD17B12 (103921723).
* 3-Hydroxyoctadecanoyl-CoA => (2E)-Octadecenoyl-CoA. 3-Hydroxyoctadecanoyl-CoA <=> (2E)-Octadecenoyl-CoA + H2O (R07760, EC 4.2.1.134). Catalysed by very-long-chain (3R)-3-hydroxyacyl-CoA dehydratase: HACD3 (103914815), HACD2 (103919637), HACD4 (103920370), HACD1 (103922410).
* (2E)-Octadecenoyl-CoA => Stearoyl-CoA. (2E)-Octadecenoyl-CoA + NADPH + H+ <=> Stearoyl-CoA + NADP+ (R07761, EC 1.3.1.93). Catalysed by very-long-chain enoyl-CoA reductase: TECR (103925113).
* Links Stearoyl-CoA and Oleoyl-CoA. Stearoyl-CoA + 2 Ferrocytochrome b5 + Oxygen + 2 H+ <=> Oleoyl-CoA + 2 Ferricytochrome b5 + 2 H2O (R02222, EC 1.14.19.1). Catalysed by stearoyl-CoA desaturase (Delta-9 desaturase): SCD (103915554), SCD5 (103918642).
* Linoleoyl-CoA => gamma-Linolenoyl-CoA. Linoleoyl-CoA + 2 Ferrocytochrome b5 + Oxygen + 2 H+ <=> gamma-Linolenoyl-CoA + 2 Ferricytochrome b5 + 2 H2O (R03814, EC 1.14.19.3). Catalysed by acyl-CoA 6-desaturase (Delta-6 desaturase): FADS2 (103925785).
* (9Z,12Z,15Z)-Octadecatrienoyl-CoA => (6Z,9Z,12Z,15Z)-Octadecatetraenoyl-CoA. (9Z,12Z,15Z)-Octadecatrienoyl-CoA + 2 Ferrocytochrome b5 + Oxygen + 2 H+ <=> (6Z,9Z,12Z,15Z)-Octadecatetraenoyl-CoA + 2 Ferricytochrome b5 + 2 H2O (R07933, EC 1.14.19.3). Catalysed by acyl-CoA 6-desaturase (Delta-6 desaturase): FADS2.
* Oleoyl-CoA => (6Z,9Z)-Octadecadienoyl-CoA. Oleoyl-CoA + 2 Ferrocytochrome b5 + Oxygen + 2 H+ <=> (6Z,9Z)-Octadecadienoyl-CoA + 2 Ferricytochrome b5 + 2 H2O (R12167, EC 1.14.19.3). Catalysed by acyl-CoA 6-desaturase (Delta-6 desaturase): FADS2.
* L-Palmitoylcarnitine => Palmitoyl-CoA. Palmitoyl-CoA + L-Carnitine <=> CoA + L-Palmitoylcarnitine (R01923, EC 2.3.1.21). Catalysed by carnitine O-palmitoyltransferase 1, liver isoform: CPT1A (103919774); carnitine O-palmitoyltransferase 2: CPT2 (103913665).
* (9Z,12Z,15Z,18Z,21Z)-Tetracosapentaenoyl-CoA => (6Z,9Z,12Z,15Z,18Z,21Z)-Tetracosahexaenoyl-CoA. (9Z,12Z,15Z,18Z,21Z)-Tetracosapentaenoyl-CoA + 2 Ferrocytochrome b5 + Oxygen + 2 H+ <=> (6Z,9Z,12Z,15Z,18Z,21Z)-Tetracosahexaenoyl-CoA + 2 Ferricytochrome b5 + 2 H2O (R11110, EC 1.14.19.3). Catalysed by acyl-CoA 6-desaturase (Delta-6 desaturase): FADS2.
* (9Z,12Z,15Z,18Z)-Tetracosatetraenoyl-CoA => (6Z,9Z,12Z,15Z,18Z)-Tetracosapentaenoyl-CoA. (9Z,12Z,15Z,18Z)-Tetracosatetraenoyl-CoA + 2 Ferrocytochrome b5 + Oxygen + 2 H+ <=> (6Z,9Z,12Z,15Z,18Z)-Tetracosapentaenoyl-CoA + 2 Ferricytochrome b5 + 2 H2O (R11111, EC 1.14.19.3). Catalysed by acyl-CoA 6-desaturase (Delta-6 desaturase): FADS2.
* Icosenoyl-CoA => (8Z,11Z)-Icosadienoyl-CoA. Icosenoyl-CoA + 2 Ferrocytochrome b5 + Oxygen + 2 H+ <=> (8Z,11Z)-Icosadienoyl-CoA + 2 Ferricytochrome b5 + 2 H2O (R12168, EC 1.14.19.3). Catalysed by acyl-CoA 6-desaturase (Delta-6 desaturase): FADS2.
* (8Z,11Z)-Icosadienoyl-CoA => (5Z,8Z,11Z)-Icosatrienoyl-CoA. (8Z,11Z)-Icosadienoyl-CoA + 2 Ferrocytochrome b5 + Oxygen + 2 H+ <=> (5Z,8Z,11Z)-Icosatrienoyl-CoA + 2 Ferricytochrome b5 + 2 H2O (R12169, EC 1.14.19.44). Catalysed by acyl-CoA (8-3)-desaturase (Delta-5 desaturase): 103925784, 103925826, FADS1 (103925828).
* (11Z,14Z,17Z)-Icosatrienoyl-CoA => (8Z,11Z,14Z,17Z)-Icosatetraenoyl-CoA. (11Z,14Z,17Z)-Icosatrienoyl-CoA + 2 Ferrocytochrome b5 + Oxygen + 2 H+ <=> (8Z,11Z,14Z,17Z)-Icosatetraenoyl-CoA + 2 Ferricytochrome b5 + 2 H2O (R12170, EC 1.14.19.3). Catalysed by acyl-CoA 6-desaturase (Delta-6 desaturase): FADS2.
* (8Z,11Z,14Z,17Z)-Icosatetraenoyl-CoA => (5Z,8Z,11Z,14Z,17Z)-Icosapentaenoyl-CoA. (8Z,11Z,14Z,17Z)-Icosatetraenoyl-CoA + 2 Ferrocytochrome b5 + Oxygen + 2 H+ <=> (5Z,8Z,11Z,14Z,17Z)-Icosapentaenoyl-CoA + 2 Ferricytochrome b5 + 2 H2O (R11060, EC 1.14.19.44). Catalysed by acyl-CoA (8-3)-desaturase (Delta-5 desaturase): 103925784, 103925826, FADS1.
* (11Z,14Z)-Icosadienoyl-CoA => 8,11,14-Eicosatrienoyl-CoA. (11Z,14Z)-Icosadienoyl-CoA + 2 Ferrocytochrome b5 + Oxygen + 2 H+ <=> 8,11,14-Eicosatrienoyl-CoA + 2 Ferricytochrome b5 + 2 H2O (R12171, EC 1.14.19.3). Catalysed by acyl-CoA 6-desaturase (Delta-6 desaturase): FADS2.
* 8,11,14-Eicosatrienoyl-CoA => Arachidonyl-CoA. 8,11,14-Eicosatrienoyl-CoA + 2 Ferrocytochrome b5 + Oxygen + 2 H+ <=> Arachidonyl-CoA + 2 Ferricytochrome b5 + 2 H2O (R11059, EC 1.14.19.44). Catalysed by acyl-CoA (8-3)-desaturase (Delta-5 desaturase): 103925784, 103925826, FADS1.
* Malonate => Malonyl-CoA. ATP + Malonate + CoA <=> AMP + Diphosphate + Malonyl-CoA (R12300, EC 6.2.1.76, 6.2.1.-). Catalysed by malonyl-CoA/methylmalonyl-CoA synthetase: ACSF3 (103913407).

Other genes on the map
* ELOVL2 (103919028): elongation of very long chain fatty acids protein 2 [K10205; EC 2.3.1.199]
* ELOVL5 (103924627): elongation of very long chain fatty acids protein 5 [K10244; EC 2.3.1.199]
* ELOVL1 (103925171): elongation of very long chain fatty acids protein 1 [K10247; EC 2.3.1.199]
* 103917225: elongation of very long chain fatty acids protein 4-like [K10249; EC 2.3.1.199]
* ELOVL4 (103924591): elongation of very long chain fatty acids protein 4 [K10249; EC 2.3.1.199]
* ELOVL7 (103918748): elongation of very long chain fatty acids protein 7 [K10250; EC 2.3.1.199]

Modules complete in this genome
* beta-Oxidation, acyl-CoA synthesis (M00086)
* Fatty acid elongation in endoplasmic reticulum (M00415)
* Fatty acid biosynthesis, initiation (M00082)
* Fatty acid biosynthesis, elongation (M00083)
* Fatty acid elongation in mitochondria (M00085)
* beta-Oxidation (M00087)
* beta-Oxidation, peroxisome, VLCFA (M00861)
